Amino sugar and nucleotide sugar metabolism in Gardnerella vaginalis JCP8151B
Subsystem of 1261068.4 (emmamglass/Gardnerella_Pangenome), a genome-scale metabolic model of Gardnerella vaginalis JCP8151B. It holds 12 reactions and 10 genes.
The model file names no subsystems; reactions are grouped by the subsystem or pathway that their identifiers have in BiGG, VMH, KEGG or MetaCyc, so a group may be only a fragment of its pathway.
Identifiers like gvh:HMPREF9231_0061 are KEGG genes, often of other species, which seem to stand in for this genome's matching genes.

reaction | equation | compartment | EC | gene rule | PMID
N-Acetyl-D-glucosamine-6-phosphate amidohydrolase | N-Acetyl-D-glucosamine 6-phosphate + H2O <=> Acetate + D-Glucosamine phosphate | cytosol | 3.5.1.25 | gvh:HMPREF9231_0061 | -
Phosphoglucosamine Mutase | D-Glucosamine phosphate <=> D-Glucosamine1-phosphate | cytosol | 5.4.2.10 | gvg:HMPREF0421_20430 | -
Glucosamine-1-Phosphate N-Acetyltransferase | D-Glucosamine1-phosphate + Acetyl-CoA => CoA + H+ + N-Acetyl-D-glucosamine1-phosphate | cytosol | 2.3.1.157 | gvh:HMPREF9231_0599 | -
Udp-N-Acetylglucosamine Diphosphorylase | N-Acetyl-D-glucosamine1-phosphate + UTP <=> UDP-N-acetylglucosamine + PPi | cytosol | 2.7.7.23 | gvh:HMPREF9231_0599 | -
Phosphoenolpyruvate:Udp-N-Acetyl-D-Glucosamine 1-Carboxyvinyl-Transferase | UDP-N-acetylglucosamine + Phosphoenolpyruvate => UDP-N-acetylglucosamine enolpyruvate + Phosphate | cytosol | 2.5.1.7 | gvh:HMPREF9231_1225 | -
UDP-N-acetylmuramate:NADP+ oxidoreductase | NADP + UDP-MurNAc <=> UDP-N-acetylglucosamine enolpyruvate + NADPH + H+ | cytosol | 1.1.1.158, 1.3.1.98 | gvh:HMPREF9231_0227 | -
UDP-N-acetylmuramate:NADP+ oxidoreductase | UDP-MurNAc + NAD <=> NADH + H+ + UDP-N-acetylglucosamine enolpyruvate | cytosol | 1.1.1.158, 1.3.1.98 | gvh:HMPREF9231_0227 | -
D-Glucosamine-6-Phosphate Aminohydrolase (Ketol Isomerizing) | H2O + D-Glucosamine phosphate <=> NH3 + 6-O-phosphonato-beta-D-fructofuranose | cytosol | 3.5.99.6 | gvh:HMPREF9231_0060 | -
Udp-4-Deoxy-4-Formamido-L-Arabinose:Undecaprenyl-Phosphate 4-Deoxy-4-Formamido-L-Arabinosyltransferase | UDP-L-Ara4FN + H+ + Undecaprenylphosphate <=> Undecaprenyl phosphate alpha-L-Ara4FN + UDP | cytosol | 2.4.2.-, 2.7.8.30 | psub:Pelsub_P1497 | -
chitobiose N-acetylglucosaminohydrolase | Chitobiose + H2O <=> 2 N-Acetyl-beta-D-glucosamine | cytosol | 3.2.1.52 | gdj:Gdia_1396 or acel:acsn021_26320 | -
[1,4-(N-Acetyl-beta-D-glucosaminyl)]n glycanohydrolase | H2O <=> N-Acetyl-D-glucosaminide | cytosol | 3.2.1.14 | roc:HF520_08005 | -
[1,4-(N-Acetyl-beta-D-glucosaminyl)]n glycanohydrolase | H2O => N-Acetyl-beta-D-glucosamine | cytosol | 3.2.1.14 | roc:HF520_08005 | -

Genes: gvh:HMPREF9231_0061, psub:Pelsub_P1497, gvh:HMPREF9231_0599, gvg:HMPREF0421_20430, gvh:HMPREF9231_0227, gdj:Gdia_1396, acel:acsn021_26320, gvh:HMPREF9231_1225, gvh:HMPREF9231_0060, roc:HF520_08005